Organism: Homo sapiens

Associated metabolites
TG(20:0/20:3n6/16:1(9Z)) (PMID 2833496, 22578199); TG(20:0/20:3n6/18:1(11Z)) (PMID 2833496, 22578199); TG(20:0/20:3n6/18:1(9Z)) (PMID 2833496, 22578199); TG(20:0/20:3n6/20:1(11Z)) (PMID 2833496, 22578199); TG(20:0/20:3n6/20:3(5Z,8Z,11Z)) (PMID 2833496, 22578199); TG(20:0/20:3n6/22:1(13Z)) (PMID 2833496, 22578199); TG(20:0/20:3n6/24:1(15Z)) (PMID 2833496, 22578199); TG(20:0/20:3n6/18:2(9Z,12Z)) (PMID 2833496, 22578199); TG(20:0/20:3n6/18:3(6Z,9Z,12Z)) (PMID 2833496, 22578199); TG(20:0/20:3n6/20:2n6) (PMID 2833496, 22578199); TG(20:0/20:3n6/20:3n6) (PMID 2833496, 22578199); TG(20:0/20:3n6/20:4(5Z,8Z,11Z,14Z)) (PMID 2833496, 22578199); TG(20:0/20:3n6/22:2(13Z,16Z)) (PMID 2833496, 22578199); TG(20:0/20:3n6/22:4(7Z,10Z,13Z,16Z)) (PMID 2833496, 22578199); TG(20:0/20:3n6/22:5(4Z,7Z,10Z,13Z,16Z)) (PMID 2833496, 22578199); TG(20:0/20:3n6/18:3(9Z,12Z,15Z)) (PMID 2833496, 22578199); TG(20:0/20:3n6/18:4(6Z,9Z,12Z,15Z)) (PMID 2833496, 22578199); TG(20:0/20:3n6/20:4(8Z,11Z,14Z,17Z)) (PMID 2833496, 22578199); TG(20:0/20:3n6/20:5(5Z,8Z,11Z,14Z,17Z)) (PMID 2833496, 22578199); TG(20:0/20:3n6/22:5(7Z,10Z,13Z,16Z,19Z)) (PMID 2833496, 22578199); TG(20:0/20:3n6/22:6(4Z,7Z,10Z,13Z,16Z,19Z)) (PMID 2833496, 22578199); TG(20:0/20:3n6/O-18:0) (PMID 2833496, 22578199); TG(20:0/20:4(5Z,8Z,11Z,14Z)/20:0) (PMID 2833496, 22578199); TG(20:0/20:4(5Z,8Z,11Z,14Z)/22:0) (PMID 2833496, 22578199); TG(20:0/20:4(5Z,8Z,11Z,14Z)/24:0) (PMID 2833496, 22578199); TG(20:0/20:4(5Z,8Z,11Z,14Z)/14:1(9Z)) (PMID 2833496, 22578199); TG(20:0/20:4(5Z,8Z,11Z,14Z)/16:1(9Z)) (PMID 2833496, 22578199); TG(20:0/20:4(5Z,8Z,11Z,14Z)/18:1(11Z)) (PMID 2833496, 22578199); TG(20:0/20:4(5Z,8Z,11Z,14Z)/18:1(9Z)) (PMID 2833496, 22578199); TG(20:0/20:4(5Z,8Z,11Z,14Z)/20:1(11Z)) (PMID 2833496, 22578199); TG(20:0/20:4(5Z,8Z,11Z,14Z)/20:3(5Z,8Z,11Z)) (PMID 2833496, 22578199); TG(20:0/20:4(5Z,8Z,11Z,14Z)/22:1(13Z)) (PMID 2833496, 22578199); TG(20:0/20:4(5Z,8Z,11Z,14Z)/24:1(15Z)) (PMID 2833496, 22578199); TG(20:0/20:4(5Z,8Z,11Z,14Z)/18:2(9Z,12Z)) (PMID 2833496, 22578199); TG(20:0/20:4(5Z,8Z,11Z,14Z)/18:3(6Z,9Z,12Z)) (PMID 2833496, 22578199); TG(20:0/20:4(5Z,8Z,11Z,14Z)/20:2n6) (PMID 2833496, 22578199); TG(20:0/20:4(5Z,8Z,11Z,14Z)/20:3n6) (PMID 2833496, 22578199); TG(20:0/20:4(5Z,8Z,11Z,14Z)/22:2(13Z,16Z)) (PMID 2833496, 22578199); TG(20:0/20:4(5Z,8Z,11Z,14Z)/22:4(7Z,10Z,13Z,16Z)) (PMID 2833496, 22578199); TG(20:0/20:4(5Z,8Z,11Z,14Z)/22:5(4Z,7Z,10Z,13Z,16Z)) (PMID 2833496, 22578199); TG(20:0/20:4(5Z,8Z,11Z,14Z)/18:3(9Z,12Z,15Z)) (PMID 2833496, 22578199); TG(20:0/20:4(5Z,8Z,11Z,14Z)/18:4(6Z,9Z,12Z,15Z)) (PMID 2833496, 22578199); TG(20:0/20:4(5Z,8Z,11Z,14Z)/20:4(8Z,11Z,14Z,17Z)) (PMID 2833496, 22578199); TG(20:0/20:4(5Z,8Z,11Z,14Z)/20:5(5Z,8Z,11Z,14Z,17Z)) (PMID 2833496, 22578199); TG(20:0/20:4(5Z,8Z,11Z,14Z)/22:5(7Z,10Z,13Z,16Z,19Z)) (PMID 2833496, 22578199); TG(20:0/20:4(5Z,8Z,11Z,14Z)/22:6(4Z,7Z,10Z,13Z,16Z,19Z)) (PMID 2833496, 22578199); TG(20:0/20:4(5Z,8Z,11Z,14Z)/O-18:0) (PMID 2833496, 22578199); TG(20:0/22:2(13Z,16Z)/20:0) (PMID 2833496, 22578199); TG(20:0/22:2(13Z,16Z)/22:0) (PMID 2833496, 22578199); TG(20:0/22:2(13Z,16Z)/24:0) (PMID 2833496, 22578199); TG(20:0/22:2(13Z,16Z)/14:1(9Z)) (PMID 2833496, 22578199); TG(20:0/22:2(13Z,16Z)/16:1(9Z)) (PMID 2833496, 22578199); TG(20:0/22:2(13Z,16Z)/18:1(11Z)) (PMID 2833496, 22578199); TG(20:0/22:2(13Z,16Z)/18:1(9Z)) (PMID 2833496, 22578199); TG(20:0/22:2(13Z,16Z)/20:1(11Z)) (PMID 2833496, 22578199); TG(20:0/22:2(13Z,16Z)/20:3(5Z,8Z,11Z)) (PMID 2833496, 22578199); TG(20:0/22:2(13Z,16Z)/22:1(13Z)) (PMID 2833496, 22578199); TG(20:0/22:2(13Z,16Z)/24:1(15Z)) (PMID 2833496, 22578199); TG(20:0/22:2(13Z,16Z)/18:2(9Z,12Z)) (PMID 2833496, 22578199); TG(20:0/22:2(13Z,16Z)/18:3(6Z,9Z,12Z)) (PMID 2833496, 22578199); TG(20:0/22:2(13Z,16Z)/20:2n6) (PMID 2833496, 22578199); TG(20:0/22:2(13Z,16Z)/20:3n6) (PMID 2833496, 22578199); TG(20:0/22:2(13Z,16Z)/20:4(5Z,8Z,11Z,14Z)) (PMID 2833496, 22578199); TG(20:0/22:2(13Z,16Z)/22:2(13Z,16Z)) (PMID 2833496, 22578199); TG(20:0/22:2(13Z,16Z)/22:4(7Z,10Z,13Z,16Z)) (PMID 2833496, 22578199); TG(20:0/22:2(13Z,16Z)/22:5(4Z,7Z,10Z,13Z,16Z)) (PMID 2833496, 22578199); TG(20:0/22:2(13Z,16Z)/18:3(9Z,12Z,15Z)) (PMID 2833496, 22578199); TG(20:0/22:2(13Z,16Z)/18:4(6Z,9Z,12Z,15Z)) (PMID 2833496, 22578199); TG(20:0/22:2(13Z,16Z)/20:4(8Z,11Z,14Z,17Z)) (PMID 2833496, 22578199); TG(20:0/22:2(13Z,16Z)/20:5(5Z,8Z,11Z,14Z,17Z)) (PMID 2833496, 22578199); TG(20:0/22:2(13Z,16Z)/22:5(7Z,10Z,13Z,16Z,19Z)) (PMID 2833496, 22578199); TG(20:0/22:2(13Z,16Z)/22:6(4Z,7Z,10Z,13Z,16Z,19Z)) (PMID 2833496, 22578199); TG(20:0/22:2(13Z,16Z)/O-18:0) (PMID 2833496, 22578199); TG(20:0/22:4(7Z,10Z,13Z,16Z)/20:0) (PMID 2833496, 22578199); TG(20:0/22:4(7Z,10Z,13Z,16Z)/22:0) (PMID 2833496, 22578199); TG(20:0/22:4(7Z,10Z,13Z,16Z)/24:0) (PMID 2833496, 22578199); TG(20:0/22:4(7Z,10Z,13Z,16Z)/14:1(9Z)) (PMID 2833496, 22578199); TG(20:0/22:4(7Z,10Z,13Z,16Z)/16:1(9Z)) (PMID 2833496, 22578199); TG(20:0/22:4(7Z,10Z,13Z,16Z)/18:1(11Z)) (PMID 2833496, 22578199); TG(20:0/22:4(7Z,10Z,13Z,16Z)/18:1(9Z)) (PMID 2833496, 22578199); TG(20:0/22:4(7Z,10Z,13Z,16Z)/20:1(11Z)) (PMID 2833496, 22578199); TG(20:0/22:4(7Z,10Z,13Z,16Z)/20:3(5Z,8Z,11Z)) (PMID 2833496, 22578199); TG(20:0/22:4(7Z,10Z,13Z,16Z)/22:1(13Z)) (PMID 2833496, 22578199); TG(20:0/22:4(7Z,10Z,13Z,16Z)/24:1(15Z)) (PMID 2833496, 22578199); TG(20:0/22:4(7Z,10Z,13Z,16Z)/18:2(9Z,12Z)) (PMID 2833496, 22578199); TG(20:0/22:4(7Z,10Z,13Z,16Z)/18:3(6Z,9Z,12Z)) (PMID 2833496, 22578199); TG(20:0/22:4(7Z,10Z,13Z,16Z)/20:2n6) (PMID 2833496, 22578199); TG(20:0/22:4(7Z,10Z,13Z,16Z)/20:3n6) (PMID 2833496, 22578199); TG(20:0/22:4(7Z,10Z,13Z,16Z)/20:4(5Z,8Z,11Z,14Z)) (PMID 2833496, 22578199); TG(20:0/22:4(7Z,10Z,13Z,16Z)/22:2(13Z,16Z)) (PMID 2833496, 22578199); TG(20:0/22:4(7Z,10Z,13Z,16Z)/22:4(7Z,10Z,13Z,16Z)) (PMID 2833496, 22578199); TG(20:0/22:4(7Z,10Z,13Z,16Z)/22:5(4Z,7Z,10Z,13Z,16Z)) (PMID 2833496, 22578199); TG(20:0/22:4(7Z,10Z,13Z,16Z)/18:3(9Z,12Z,15Z)) (PMID 2833496, 22578199); TG(20:0/22:4(7Z,10Z,13Z,16Z)/18:4(6Z,9Z,12Z,15Z)) (PMID 2833496, 22578199); TG(20:0/22:4(7Z,10Z,13Z,16Z)/20:4(8Z,11Z,14Z,17Z)) (PMID 2833496, 22578199); TG(20:0/22:4(7Z,10Z,13Z,16Z)/20:5(5Z,8Z,11Z,14Z,17Z)) (PMID 2833496, 22578199); TG(20:0/22:4(7Z,10Z,13Z,16Z)/22:5(7Z,10Z,13Z,16Z,19Z)) (PMID 2833496, 22578199); TG(20:0/22:4(7Z,10Z,13Z,16Z)/22:6(4Z,7Z,10Z,13Z,16Z,19Z)) (PMID 2833496, 22578199); TG(20:0/22:4(7Z,10Z,13Z,16Z)/O-18:0) (PMID 2833496, 22578199); TG(20:0/22:5(4Z,7Z,10Z,13Z,16Z)/20:0) (PMID 2833496, 22578199); TG(20:0/22:5(4Z,7Z,10Z,13Z,16Z)/22:0) (PMID 2833496, 22578199); TG(20:0/22:5(4Z,7Z,10Z,13Z,16Z)/24:0) (PMID 2833496, 22578199); TG(20:0/22:5(4Z,7Z,10Z,13Z,16Z)/14:1(9Z)) (PMID 2833496, 22578199); TG(20:0/22:5(4Z,7Z,10Z,13Z,16Z)/16:1(9Z)) (PMID 2833496, 22578199); TG(20:0/22:5(4Z,7Z,10Z,13Z,16Z)/18:1(11Z)) (PMID 2833496, 22578199); TG(20:0/22:5(4Z,7Z,10Z,13Z,16Z)/18:1(9Z)) (PMID 2833496, 22578199); TG(20:0/22:5(4Z,7Z,10Z,13Z,16Z)/20:1(11Z)) (PMID 2833496, 22578199); TG(20:0/22:5(4Z,7Z,10Z,13Z,16Z)/20:3(5Z,8Z,11Z)) (PMID 2833496, 22578199); TG(20:0/22:5(4Z,7Z,10Z,13Z,16Z)/22:1(13Z)) (PMID 2833496, 22578199); TG(20:0/22:5(4Z,7Z,10Z,13Z,16Z)/24:1(15Z)) (PMID 2833496, 22578199); TG(20:0/22:5(4Z,7Z,10Z,13Z,16Z)/18:2(9Z,12Z)) (PMID 2833496, 22578199); TG(20:0/22:5(4Z,7Z,10Z,13Z,16Z)/18:3(6Z,9Z,12Z)) (PMID 2833496, 22578199); TG(20:0/22:5(4Z,7Z,10Z,13Z,16Z)/20:2n6) (PMID 2833496, 22578199); TG(20:0/22:5(4Z,7Z,10Z,13Z,16Z)/20:3n6) (PMID 2833496, 22578199); TG(20:0/22:5(4Z,7Z,10Z,13Z,16Z)/20:4(5Z,8Z,11Z,14Z)) (PMID 2833496, 22578199); TG(20:0/22:5(4Z,7Z,10Z,13Z,16Z)/22:2(13Z,16Z)) (PMID 2833496, 22578199); TG(20:0/22:5(4Z,7Z,10Z,13Z,16Z)/22:4(7Z,10Z,13Z,16Z)) (PMID 2833496, 22578199); TG(20:0/22:5(4Z,7Z,10Z,13Z,16Z)/22:5(4Z,7Z,10Z,13Z,16Z)) (PMID 2833496, 22578199); TG(20:0/22:5(4Z,7Z,10Z,13Z,16Z)/18:3(9Z,12Z,15Z)) (PMID 2833496, 22578199); TG(20:0/22:5(4Z,7Z,10Z,13Z,16Z)/18:4(6Z,9Z,12Z,15Z)) (PMID 2833496, 22578199); TG(20:0/22:5(4Z,7Z,10Z,13Z,16Z)/20:4(8Z,11Z,14Z,17Z)) (PMID 2833496, 22578199); TG(20:0/22:5(4Z,7Z,10Z,13Z,16Z)/20:5(5Z,8Z,11Z,14Z,17Z)) (PMID 2833496, 22578199); TG(20:0/22:5(4Z,7Z,10Z,13Z,16Z)/22:5(7Z,10Z,13Z,16Z,19Z)) (PMID 2833496, 22578199); TG(20:0/22:5(4Z,7Z,10Z,13Z,16Z)/22:6(4Z,7Z,10Z,13Z,16Z,19Z)) (PMID 2833496, 22578199); TG(20:0/22:5(4Z,7Z,10Z,13Z,16Z)/O-18:0) (PMID 2833496, 22578199); TG(20:0/18:3(9Z,12Z,15Z)/20:0) (PMID 2833496, 22578199); TG(20:0/18:3(9Z,12Z,15Z)/22:0) (PMID 2833496, 22578199); TG(20:0/18:3(9Z,12Z,15Z)/24:0) (PMID 2833496, 22578199); TG(20:0/18:3(9Z,12Z,15Z)/14:1(9Z)) (PMID 2833496, 22578199); TG(20:0/18:3(9Z,12Z,15Z)/16:1(9Z)) (PMID 2833496, 22578199); TG(20:0/18:3(9Z,12Z,15Z)/18:1(11Z)) (PMID 2833496, 22578199); TG(20:0/18:3(9Z,12Z,15Z)/18:1(9Z)) (PMID 2833496, 22578199); TG(20:0/18:3(9Z,12Z,15Z)/20:1(11Z)) (PMID 2833496, 22578199); TG(20:0/18:3(9Z,12Z,15Z)/20:3(5Z,8Z,11Z)) (PMID 2833496, 22578199); TG(20:0/18:3(9Z,12Z,15Z)/22:1(13Z)) (PMID 2833496, 22578199); TG(20:0/18:3(9Z,12Z,15Z)/24:1(15Z)) (PMID 2833496, 22578199); TG(20:0/18:3(9Z,12Z,15Z)/18:2(9Z,12Z)) (PMID 2833496, 22578199); TG(20:0/18:3(9Z,12Z,15Z)/18:3(6Z,9Z,12Z)) (PMID 2833496, 22578199); TG(20:0/18:3(9Z,12Z,15Z)/20:2n6) (PMID 2833496, 22578199); TG(20:0/18:3(9Z,12Z,15Z)/20:3n6) (PMID 2833496, 22578199); TG(20:0/18:3(9Z,12Z,15Z)/20:4(5Z,8Z,11Z,14Z)) (PMID 2833496, 22578199); TG(20:0/18:3(9Z,12Z,15Z)/22:2(13Z,16Z)) (PMID 2833496, 22578199); TG(20:0/18:3(9Z,12Z,15Z)/22:4(7Z,10Z,13Z,16Z)) (PMID 2833496, 22578199); TG(20:0/18:3(9Z,12Z,15Z)/22:5(4Z,7Z,10Z,13Z,16Z)) (PMID 2833496, 22578199); TG(20:0/18:3(9Z,12Z,15Z)/18:3(9Z,12Z,15Z)) (PMID 2833496, 22578199); TG(20:0/18:3(9Z,12Z,15Z)/18:4(6Z,9Z,12Z,15Z)) (PMID 2833496, 22578199); TG(20:0/18:3(9Z,12Z,15Z)/20:4(8Z,11Z,14Z,17Z)) (PMID 2833496, 22578199); TG(20:0/18:3(9Z,12Z,15Z)/20:5(5Z,8Z,11Z,14Z,17Z)) (PMID 2833496, 22578199); TG(20:0/18:3(9Z,12Z,15Z)/22:5(7Z,10Z,13Z,16Z,19Z)) (PMID 2833496, 22578199); TG(20:0/18:3(9Z,12Z,15Z)/22:6(4Z,7Z,10Z,13Z,16Z,19Z)) (PMID 2833496, 22578199); TG(20:0/18:3(9Z,12Z,15Z)/O-18:0) (PMID 2833496, 22578199); TG(20:0/18:4(6Z,9Z,12Z,15Z)/20:0) (PMID 2833496, 22578199); TG(20:0/18:4(6Z,9Z,12Z,15Z)/22:0) (PMID 2833496, 22578199); TG(20:0/18:4(6Z,9Z,12Z,15Z)/24:0) (PMID 2833496, 22578199); TG(20:0/18:4(6Z,9Z,12Z,15Z)/14:1(9Z)) (PMID 2833496, 22578199); TG(20:0/18:4(6Z,9Z,12Z,15Z)/16:1(9Z)) (PMID 2833496, 22578199); TG(20:0/18:4(6Z,9Z,12Z,15Z)/18:1(11Z)) (PMID 2833496, 22578199); TG(20:0/18:4(6Z,9Z,12Z,15Z)/18:1(9Z)) (PMID 2833496, 22578199); TG(20:0/18:4(6Z,9Z,12Z,15Z)/20:1(11Z)) (PMID 2833496, 22578199); TG(20:0/18:4(6Z,9Z,12Z,15Z)/20:3(5Z,8Z,11Z)) (PMID 2833496, 22578199); TG(20:0/18:4(6Z,9Z,12Z,15Z)/22:1(13Z)) (PMID 2833496, 22578199); TG(20:0/18:4(6Z,9Z,12Z,15Z)/24:1(15Z)) (PMID 2833496, 22578199); TG(20:0/18:4(6Z,9Z,12Z,15Z)/18:2(9Z,12Z)) (PMID 2833496, 22578199); TG(20:0/18:4(6Z,9Z,12Z,15Z)/18:3(6Z,9Z,12Z)) (PMID 2833496, 22578199); TG(20:0/18:4(6Z,9Z,12Z,15Z)/20:2n6) (PMID 2833496, 22578199); TG(20:0/18:4(6Z,9Z,12Z,15Z)/20:3n6) (PMID 2833496, 22578199); TG(20:0/18:4(6Z,9Z,12Z,15Z)/20:4(5Z,8Z,11Z,14Z)) (PMID 2833496, 22578199); TG(20:0/18:4(6Z,9Z,12Z,15Z)/22:2(13Z,16Z)) (PMID 2833496, 22578199); TG(20:0/18:4(6Z,9Z,12Z,15Z)/22:4(7Z,10Z,13Z,16Z)) (PMID 2833496, 22578199); TG(20:0/18:4(6Z,9Z,12Z,15Z)/22:5(4Z,7Z,10Z,13Z,16Z)) (PMID 2833496, 22578199); TG(20:0/18:4(6Z,9Z,12Z,15Z)/18:3(9Z,12Z,15Z)) (PMID 2833496, 22578199); TG(20:0/18:4(6Z,9Z,12Z,15Z)/18:4(6Z,9Z,12Z,15Z)) (PMID 2833496, 22578199); TG(20:0/18:4(6Z,9Z,12Z,15Z)/20:4(8Z,11Z,14Z,17Z)) (PMID 2833496, 22578199); TG(20:0/18:4(6Z,9Z,12Z,15Z)/20:5(5Z,8Z,11Z,14Z,17Z)) (PMID 2833496, 22578199); TG(20:0/18:4(6Z,9Z,12Z,15Z)/22:5(7Z,10Z,13Z,16Z,19Z)) (PMID 2833496, 22578199); TG(20:0/18:4(6Z,9Z,12Z,15Z)/22:6(4Z,7Z,10Z,13Z,16Z,19Z)) (PMID 2833496, 22578199); TG(20:0/18:4(6Z,9Z,12Z,15Z)/O-18:0) (PMID 2833496, 22578199); TG(20:0/20:4(8Z,11Z,14Z,17Z)/20:0) (PMID 2833496, 22578199); TG(20:0/20:4(8Z,11Z,14Z,17Z)/22:0) (PMID 2833496, 22578199); TG(20:0/20:4(8Z,11Z,14Z,17Z)/24:0) (PMID 2833496, 22578199); TG(20:0/20:4(8Z,11Z,14Z,17Z)/14:1(9Z)) (PMID 2833496, 22578199); TG(20:0/20:4(8Z,11Z,14Z,17Z)/16:1(9Z)) (PMID 2833496, 22578199); TG(20:0/20:4(8Z,11Z,14Z,17Z)/18:1(11Z)) (PMID 2833496, 22578199); TG(20:0/20:4(8Z,11Z,14Z,17Z)/18:1(9Z)) (PMID 2833496, 22578199); TG(20:0/20:4(8Z,11Z,14Z,17Z)/20:1(11Z)) (PMID 2833496, 22578199); TG(20:0/20:4(8Z,11Z,14Z,17Z)/20:3(5Z,8Z,11Z)) (PMID 2833496, 22578199); TG(20:0/20:4(8Z,11Z,14Z,17Z)/22:1(13Z)) (PMID 2833496, 22578199); TG(20:0/20:4(8Z,11Z,14Z,17Z)/24:1(15Z)) (PMID 2833496, 22578199); TG(20:0/20:4(8Z,11Z,14Z,17Z)/18:2(9Z,12Z)) (PMID 2833496, 22578199); TG(20:0/20:4(8Z,11Z,14Z,17Z)/18:3(6Z,9Z,12Z)) (PMID 2833496, 22578199); TG(20:0/20:4(8Z,11Z,14Z,17Z)/20:2n6) (PMID 2833496, 22578199); TG(20:0/20:4(8Z,11Z,14Z,17Z)/20:3n6) (PMID 2833496, 22578199); TG(20:0/20:4(8Z,11Z,14Z,17Z)/20:4(5Z,8Z,11Z,14Z)) (PMID 2833496, 22578199); TG(20:0/20:4(8Z,11Z,14Z,17Z)/22:2(13Z,16Z)) (PMID 2833496, 22578199); TG(20:0/20:4(8Z,11Z,14Z,17Z)/22:4(7Z,10Z,13Z,16Z)) (PMID 2833496, 22578199); TG(20:0/20:4(8Z,11Z,14Z,17Z)/22:5(4Z,7Z,10Z,13Z,16Z)) (PMID 2833496, 22578199); TG(20:0/20:4(8Z,11Z,14Z,17Z)/18:3(9Z,12Z,15Z)) (PMID 2833496, 22578199); TG(20:0/20:4(8Z,11Z,14Z,17Z)/18:4(6Z,9Z,12Z,15Z)) (PMID 2833496, 22578199); TG(20:0/20:4(8Z,11Z,14Z,17Z)/20:4(8Z,11Z,14Z,17Z)) (PMID 2833496, 22578199); TG(20:0/20:4(8Z,11Z,14Z,17Z)/20:5(5Z,8Z,11Z,14Z,17Z)) (PMID 2833496, 22578199); TG(20:0/20:4(8Z,11Z,14Z,17Z)/22:5(7Z,10Z,13Z,16Z,19Z)) (PMID 2833496, 22578199); TG(20:0/20:4(8Z,11Z,14Z,17Z)/22:6(4Z,7Z,10Z,13Z,16Z,19Z)) (PMID 2833496, 22578199); TG(20:0/20:4(8Z,11Z,14Z,17Z)/O-18:0) (PMID 2833496, 22578199); TG(20:0/20:5(5Z,8Z,11Z,14Z,17Z)/20:0) (PMID 2833496, 22578199); TG(20:0/20:5(5Z,8Z,11Z,14Z,17Z)/22:0) (PMID 2833496, 22578199); TG(20:0/20:5(5Z,8Z,11Z,14Z,17Z)/24:0) (PMID 2833496, 22578199); TG(20:0/20:5(5Z,8Z,11Z,14Z,17Z)/14:1(9Z)) (PMID 2833496, 22578199); TG(20:0/20:5(5Z,8Z,11Z,14Z,17Z)/16:1(9Z)) (PMID 2833496, 22578199); TG(20:0/20:5(5Z,8Z,11Z,14Z,17Z)/18:1(11Z)) (PMID 2833496, 22578199); TG(20:0/20:5(5Z,8Z,11Z,14Z,17Z)/18:1(9Z)) (PMID 2833496, 22578199); TG(20:0/20:5(5Z,8Z,11Z,14Z,17Z)/20:1(11Z)) (PMID 2833496, 22578199); TG(20:0/20:5(5Z,8Z,11Z,14Z,17Z)/20:3(5Z,8Z,11Z)) (PMID 2833496, 22578199); TG(20:0/20:5(5Z,8Z,11Z,14Z,17Z)/22:1(13Z)) (PMID 2833496, 22578199); TG(20:0/20:5(5Z,8Z,11Z,14Z,17Z)/24:1(15Z)) (PMID 2833496, 22578199); TG(20:0/20:5(5Z,8Z,11Z,14Z,17Z)/18:2(9Z,12Z)) (PMID 2833496, 22578199); TG(20:0/20:5(5Z,8Z,11Z,14Z,17Z)/18:3(6Z,9Z,12Z)) (PMID 2833496, 22578199); TG(20:0/20:5(5Z,8Z,11Z,14Z,17Z)/20:2n6) (PMID 2833496, 22578199); TG(20:0/20:5(5Z,8Z,11Z,14Z,17Z)/20:3n6) (PMID 2833496, 22578199); TG(20:0/20:5(5Z,8Z,11Z,14Z,17Z)/20:4(5Z,8Z,11Z,14Z)) (PMID 2833496, 22578199); TG(20:0/20:5(5Z,8Z,11Z,14Z,17Z)/22:2(13Z,16Z)) (PMID 2833496, 22578199); TG(20:0/20:5(5Z,8Z,11Z,14Z,17Z)/22:4(7Z,10Z,13Z,16Z)) (PMID 2833496, 22578199); TG(20:0/20:5(5Z,8Z,11Z,14Z,17Z)/22:5(4Z,7Z,10Z,13Z,16Z)) (PMID 2833496, 22578199); TG(20:0/20:5(5Z,8Z,11Z,14Z,17Z)/18:3(9Z,12Z,15Z)) (PMID 2833496, 22578199); TG(20:0/20:5(5Z,8Z,11Z,14Z,17Z)/18:4(6Z,9Z,12Z,15Z)) (PMID 2833496, 22578199); TG(20:0/20:5(5Z,8Z,11Z,14Z,17Z)/20:4(8Z,11Z,14Z,17Z)) (PMID 2833496, 22578199); TG(20:0/20:5(5Z,8Z,11Z,14Z,17Z)/20:5(5Z,8Z,11Z,14Z,17Z)) (PMID 2833496, 22578199); TG(20:0/20:5(5Z,8Z,11Z,14Z,17Z)/22:5(7Z,10Z,13Z,16Z,19Z)) (PMID 2833496, 22578199); TG(20:0/20:5(5Z,8Z,11Z,14Z,17Z)/22:6(4Z,7Z,10Z,13Z,16Z,19Z)) (PMID 2833496, 22578199); TG(20:0/20:5(5Z,8Z,11Z,14Z,17Z)/O-18:0) (PMID 2833496, 22578199); TG(20:0/22:5(7Z,10Z,13Z,16Z,19Z)/20:0) (PMID 2833496, 22578199); TG(20:0/22:5(7Z,10Z,13Z,16Z,19Z)/22:0) (PMID 2833496, 22578199); TG(20:0/22:5(7Z,10Z,13Z,16Z,19Z)/24:0) (PMID 2833496, 22578199); TG(20:0/22:5(7Z,10Z,13Z,16Z,19Z)/14:1(9Z)) (PMID 2833496, 22578199); TG(20:0/22:5(7Z,10Z,13Z,16Z,19Z)/16:1(9Z)) (PMID 2833496, 22578199); TG(20:0/22:5(7Z,10Z,13Z,16Z,19Z)/18:1(11Z)) (PMID 2833496, 22578199); TG(20:0/22:5(7Z,10Z,13Z,16Z,19Z)/18:1(9Z)) (PMID 2833496, 22578199); TG(20:0/22:5(7Z,10Z,13Z,16Z,19Z)/20:1(11Z)) (PMID 2833496, 22578199); TG(20:0/22:5(7Z,10Z,13Z,16Z,19Z)/20:3(5Z,8Z,11Z)) (PMID 2833496, 22578199); TG(20:0/22:5(7Z,10Z,13Z,16Z,19Z)/22:1(13Z)) (PMID 2833496, 22578199); TG(20:0/22:5(7Z,10Z,13Z,16Z,19Z)/24:1(15Z)) (PMID 2833496, 22578199); TG(20:0/22:5(7Z,10Z,13Z,16Z,19Z)/18:2(9Z,12Z)) (PMID 2833496, 22578199); TG(20:0/22:5(7Z,10Z,13Z,16Z,19Z)/18:3(6Z,9Z,12Z)) (PMID 2833496, 22578199); TG(20:0/22:5(7Z,10Z,13Z,16Z,19Z)/20:2n6) (PMID 2833496, 22578199); TG(20:0/22:5(7Z,10Z,13Z,16Z,19Z)/20:3n6) (PMID 2833496, 22578199); TG(20:0/22:5(7Z,10Z,13Z,16Z,19Z)/20:4(5Z,8Z,11Z,14Z)) (PMID 2833496, 22578199); TG(20:0/22:5(7Z,10Z,13Z,16Z,19Z)/22:2(13Z,16Z)) (PMID 2833496, 22578199); TG(20:0/22:5(7Z,10Z,13Z,16Z,19Z)/22:4(7Z,10Z,13Z,16Z)) (PMID 2833496, 22578199); TG(20:0/22:5(7Z,10Z,13Z,16Z,19Z)/22:5(4Z,7Z,10Z,13Z,16Z)) (PMID 2833496, 22578199); TG(20:0/22:5(7Z,10Z,13Z,16Z,19Z)/18:3(9Z,12Z,15Z)) (PMID 2833496, 22578199); TG(20:0/22:5(7Z,10Z,13Z,16Z,19Z)/18:4(6Z,9Z,12Z,15Z)) (PMID 2833496, 22578199); TG(20:0/22:5(7Z,10Z,13Z,16Z,19Z)/20:4(8Z,11Z,14Z,17Z)) (PMID 2833496, 22578199); TG(20:0/22:5(7Z,10Z,13Z,16Z,19Z)/20:5(5Z,8Z,11Z,14Z,17Z)) (PMID 2833496, 22578199); TG(20:0/22:5(7Z,10Z,13Z,16Z,19Z)/22:5(7Z,10Z,13Z,16Z,19Z)) (PMID 2833496, 22578199); TG(20:0/22:5(7Z,10Z,13Z,16Z,19Z)/22:6(4Z,7Z,10Z,13Z,16Z,19Z)) (PMID 2833496, 22578199); TG(20:0/22:5(7Z,10Z,13Z,16Z,19Z)/O-18:0) (PMID 2833496, 22578199); TG(20:0/22:6(4Z,7Z,10Z,13Z,16Z,19Z)/20:0) (PMID 2833496, 22578199); TG(20:0/22:6(4Z,7Z,10Z,13Z,16Z,19Z)/22:0) (PMID 2833496, 22578199); TG(20:0/22:6(4Z,7Z,10Z,13Z,16Z,19Z)/24:0) (PMID 2833496, 22578199); TG(20:0/22:6(4Z,7Z,10Z,13Z,16Z,19Z)/14:1(9Z)) (PMID 2833496, 22578199); TG(20:0/22:6(4Z,7Z,10Z,13Z,16Z,19Z)/16:1(9Z)) (PMID 2833496, 22578199); TG(20:0/22:6(4Z,7Z,10Z,13Z,16Z,19Z)/18:1(11Z)) (PMID 2833496, 22578199); TG(20:0/22:6(4Z,7Z,10Z,13Z,16Z,19Z)/18:1(9Z)) (PMID 2833496, 22578199); TG(20:0/22:6(4Z,7Z,10Z,13Z,16Z,19Z)/20:1(11Z)) (PMID 2833496, 22578199); TG(20:0/22:6(4Z,7Z,10Z,13Z,16Z,19Z)/20:3(5Z,8Z,11Z)) (PMID 2833496, 22578199); TG(20:0/22:6(4Z,7Z,10Z,13Z,16Z,19Z)/22:1(13Z)) (PMID 2833496, 22578199); TG(20:0/22:6(4Z,7Z,10Z,13Z,16Z,19Z)/24:1(15Z)) (PMID 2833496, 22578199); TG(20:0/22:6(4Z,7Z,10Z,13Z,16Z,19Z)/18:2(9Z,12Z)) (PMID 2833496, 22578199); TG(20:0/22:6(4Z,7Z,10Z,13Z,16Z,19Z)/18:3(6Z,9Z,12Z)) (PMID 2833496, 22578199); TG(20:0/22:6(4Z,7Z,10Z,13Z,16Z,19Z)/20:2n6) (PMID 2833496, 22578199); TG(20:0/22:6(4Z,7Z,10Z,13Z,16Z,19Z)/20:3n6) (PMID 2833496, 22578199); TG(20:0/22:6(4Z,7Z,10Z,13Z,16Z,19Z)/20:4(5Z,8Z,11Z,14Z)) (PMID 2833496, 22578199); TG(20:0/22:6(4Z,7Z,10Z,13Z,16Z,19Z)/22:2(13Z,16Z)) (PMID 2833496, 22578199); TG(20:0/22:6(4Z,7Z,10Z,13Z,16Z,19Z)/22:4(7Z,10Z,13Z,16Z)) (PMID 2833496, 22578199); TG(20:0/22:6(4Z,7Z,10Z,13Z,16Z,19Z)/22:5(4Z,7Z,10Z,13Z,16Z)) (PMID 2833496, 22578199); TG(20:0/22:6(4Z,7Z,10Z,13Z,16Z,19Z)/18:3(9Z,12Z,15Z)) (PMID 2833496, 22578199); TG(20:0/22:6(4Z,7Z,10Z,13Z,16Z,19Z)/18:4(6Z,9Z,12Z,15Z)) (PMID 2833496, 22578199); TG(20:0/22:6(4Z,7Z,10Z,13Z,16Z,19Z)/20:4(8Z,11Z,14Z,17Z)) (PMID 2833496, 22578199); TG(20:0/22:6(4Z,7Z,10Z,13Z,16Z,19Z)/20:5(5Z,8Z,11Z,14Z,17Z)) (PMID 2833496, 22578199); TG(20:0/22:6(4Z,7Z,10Z,13Z,16Z,19Z)/22:5(7Z,10Z,13Z,16Z,19Z)) (PMID 2833496, 22578199); TG(20:0/22:6(4Z,7Z,10Z,13Z,16Z,19Z)/22:6(4Z,7Z,10Z,13Z,16Z,19Z)) (PMID 2833496, 22578199); TG(20:0/22:6(4Z,7Z,10Z,13Z,16Z,19Z)/O-18:0) (PMID 2833496, 22578199); TG(20:0/O-18:0/20:0) (PMID 2833496, 22578199); TG(20:0/O-18:0/22:0) (PMID 2833496, 22578199); TG(20:0/O-18:0/24:0) (PMID 2833496, 22578199); TG(20:0/O-18:0/14:1(9Z)) (PMID 2833496, 22578199); TG(20:0/O-18:0/16:1(9Z)) (PMID 2833496, 22578199); TG(20:0/O-18:0/18:1(11Z)) (PMID 2833496, 22578199); TG(20:0/O-18:0/18:1(9Z)) (PMID 2833496, 22578199); TG(20:0/O-18:0/20:1(11Z)) (PMID 2833496, 22578199); TG(20:0/O-18:0/20:3(5Z,8Z,11Z)) (PMID 2833496, 22578199); TG(20:0/O-18:0/22:1(13Z)) (PMID 2833496, 22578199); TG(20:0/O-18:0/24:1(15Z)) (PMID 2833496, 22578199); TG(20:0/O-18:0/18:2(9Z,12Z)) (PMID 2833496, 22578199); TG(20:0/O-18:0/18:3(6Z,9Z,12Z)) (PMID 2833496, 22578199); TG(20:0/O-18:0/20:2n6) (PMID 2833496, 22578199); TG(20:0/O-18:0/20:3n6) (PMID 2833496, 22578199); TG(20:0/O-18:0/20:4(5Z,8Z,11Z,14Z)) (PMID 2833496, 22578199); TG(20:0/O-18:0/22:2(13Z,16Z)) (PMID 2833496, 22578199); TG(20:0/O-18:0/22:4(7Z,10Z,13Z,16Z)) (PMID 2833496, 22578199); TG(20:0/O-18:0/22:5(4Z,7Z,10Z,13Z,16Z)) (PMID 2833496, 22578199); TG(20:0/O-18:0/18:3(9Z,12Z,15Z)) (PMID 2833496, 22578199); TG(20:0/O-18:0/18:4(6Z,9Z,12Z,15Z)) (PMID 2833496, 22578199); TG(20:0/O-18:0/20:4(8Z,11Z,14Z,17Z)) (PMID 2833496, 22578199); TG(20:0/O-18:0/20:5(5Z,8Z,11Z,14Z,17Z)) (PMID 2833496, 22578199); TG(20:0/O-18:0/22:5(7Z,10Z,13Z,16Z,19Z)) (PMID 2833496, 22578199); TG(20:0/O-18:0/22:6(4Z,7Z,10Z,13Z,16Z,19Z)) (PMID 2833496, 22578199); TG(22:0/14:0/22:0) (PMID 2833496, 22578199); TG(22:0/14:0/24:0) (PMID 2833496, 22578199); TG(22:0/14:0/14:1(9Z)) (PMID 2833496, 22578199); TG(22:0/14:0/16:1(9Z)) (PMID 2833496, 22578199); TG(22:0/14:0/18:1(11Z)) (PMID 2833496, 22578199); TG(22:0/14:0/18:1(9Z)) (PMID 2833496, 22578199); TG(22:0/14:0/20:1(11Z)) (PMID 2833496, 22578199); TG(22:0/14:0/20:3(5Z,8Z,11Z)) (PMID 2833496, 22578199); TG(22:0/14:0/22:1(13Z)) (PMID 2833496, 22578199); TG(22:0/14:0/24:1(15Z)) (PMID 2833496, 22578199); TG(22:0/14:0/18:2(9Z,12Z)) (PMID 2833496, 22578199); TG(22:0/14:0/18:3(6Z,9Z,12Z)) (PMID 2833496, 22578199); TG(22:0/14:0/20:2n6) (PMID 2833496, 22578199); TG(22:0/14:0/20:3n6) (PMID 2833496, 22578199); TG(22:0/14:0/20:4(5Z,8Z,11Z,14Z)) (PMID 2833496, 22578199); TG(22:0/14:0/22:2(13Z,16Z)) (PMID 2833496, 22578199); TG(22:0/14:0/22:4(7Z,10Z,13Z,16Z)) (PMID 2833496, 22578199); TG(22:0/14:0/22:5(4Z,7Z,10Z,13Z,16Z)) (PMID 2833496, 22578199); TG(22:0/14:0/18:3(9Z,12Z,15Z)) (PMID 2833496, 22578199); TG(22:0/14:0/18:4(6Z,9Z,12Z,15Z)) (PMID 2833496, 22578199); TG(22:0/14:0/20:4(8Z,11Z,14Z,17Z)) (PMID 2833496, 22578199); TG(22:0/14:0/20:5(5Z,8Z,11Z,14Z,17Z)) (PMID 2833496, 22578199); TG(22:0/14:0/22:5(7Z,10Z,13Z,16Z,19Z)) (PMID 2833496, 22578199); TG(22:0/14:0/22:6(4Z,7Z,10Z,13Z,16Z,19Z)) (PMID 2833496, 22578199); TG(22:0/14:0/O-18:0) (PMID 2833496, 22578199); TG(22:0/15:0/22:0) (PMID 2833496, 22578199); TG(22:0/15:0/24:0) (PMID 2833496, 22578199); TG(22:0/15:0/14:1(9Z)) (PMID 2833496, 22578199); TG(22:0/15:0/16:1(9Z)) (PMID 2833496, 22578199); TG(22:0/15:0/18:1(11Z)) (PMID 2833496, 22578199); TG(22:0/15:0/18:1(9Z)) (PMID 2833496, 22578199); TG(22:0/15:0/20:1(11Z)) (PMID 2833496, 22578199); TG(22:0/15:0/20:3(5Z,8Z,11Z)) (PMID 2833496, 22578199); TG(22:0/15:0/22:1(13Z)) (PMID 2833496, 22578199); TG(22:0/15:0/24:1(15Z)) (PMID 2833496, 22578199); TG(22:0/15:0/18:2(9Z,12Z)) (PMID 2833496, 22578199); TG(22:0/15:0/18:3(6Z,9Z,12Z)) (PMID 2833496, 22578199); TG(22:0/15:0/20:2n6) (PMID 2833496, 22578199); TG(22:0/15:0/20:3n6) (PMID 2833496, 22578199); TG(22:0/15:0/20:4(5Z,8Z,11Z,14Z)) (PMID 2833496, 22578199); TG(22:0/15:0/22:2(13Z,16Z)) (PMID 2833496, 22578199); TG(22:0/15:0/22:4(7Z,10Z,13Z,16Z)) (PMID 2833496, 22578199); TG(22:0/15:0/22:5(4Z,7Z,10Z,13Z,16Z)) (PMID 2833496, 22578199); TG(22:0/15:0/18:3(9Z,12Z,15Z)) (PMID 2833496, 22578199); TG(22:0/15:0/18:4(6Z,9Z,12Z,15Z)) (PMID 2833496, 22578199); TG(22:0/15:0/20:4(8Z,11Z,14Z,17Z)) (PMID 2833496, 22578199); TG(22:0/15:0/20:5(5Z,8Z,11Z,14Z,17Z)) (PMID 2833496, 22578199); TG(22:0/15:0/22:5(7Z,10Z,13Z,16Z,19Z)) (PMID 2833496, 22578199); TG(22:0/15:0/22:6(4Z,7Z,10Z,13Z,16Z,19Z)) (PMID 2833496, 22578199); TG(22:0/15:0/O-18:0) (PMID 2833496, 22578199); TG(22:0/16:0/22:0) (PMID 2833496, 22578199); TG(22:0/16:0/24:0) (PMID 2833496, 22578199); TG(22:0/16:0/14:1(9Z)) (PMID 2833496, 22578199); TG(22:0/16:0/16:1(9Z)) (PMID 2833496, 22578199)

Protein: Cholesteryl ester transfer protein (gene CETP, UniProt P11597, HMDBP01622, locus 16q21); also called Lipid transfer protein I (part 11 of 41)